# Sphingolipid metabolism - Salmonella enterica subsp. enterica serovar Choleraesuis
KEGG pathway sec00600
Organism: Salmonella enterica subsp. enterica serovar Choleraesuis (Prokaryotes > Bacteria > Enterobacteria > Salmonella)
Genes are placed on KEGG's reference pathway by orthology. The organism may not use every step.
Class: Metabolism > Lipid metabolism

[Reactions]
Digalactosylceramide => Galactosylceramide. Digalactosylceramide + H2O <=> Galactosylceramide + D-Galactose (R04019, EC 3.2.1.22). Catalysed by alpha-galactosidase: melA (SCH_4177).
Sulfatide => Galactosylceramide. Sulfatide + H2O <=> Galactosylceramide + Sulfate (R04856, EC 3.1.6.1). Catalysed by arylsulfatase: ars (SCH_3062).
alpha-D-Galactosyl-(1->4)-beta-D-galactosyl-(1->4)-beta-D-glucosyl-(1<->1)-ceramide => Lactosylceramide. alpha-D-Galactosyl-(1->4)-beta-D-galactosyl-(1->4)-beta-D-glucosyl-(1<->1)-ceramide + H2O <=> D-Galactose + Lactosylceramide (R03618, EC 3.2.1.22). Catalysed by alpha-galactosidase: melA.
